Nitrogen metabolism - Aminobacter sp. Y103A
KEGG pathway amis00910
Organism: Aminobacter sp. Y103A (Prokaryotes > Bacteria > Alphaproteobacteria > Aminobacter)
Projected from a reference pathway through KEGG orthologs, so not all of it need apply to this organism.
Class: Metabolism > Energy metabolism

[Assimilatory nitrate reduction, nitrate => ammonia (module M00531, complete in this genome)]
1) Nitrate <=> Nitrite. Nitrite + Acceptor + H2O <=> Nitrate + Reduced acceptor (R00798, EC 1.7.99.-). Catalysed by assimilatory nitrate reductase catalytic subunit: Amn_16570.
2) Nitrite => Ammonia. Ammonia + 3 NAD+ + 2 H2O <=> Nitrite + 3 NADH + 3 H+ (R00787, EC 1.7.1.4). Catalysed by nitrite reductase [NAD(P)H] small subunit: Amn_16560; nitrite reductase [NAD(P)H] large subunit: Amn_16550. Alternatively: Ammonia + 3 NADP+ + 2 H2O <=> Nitrite + 3 NADPH + 3 H+ (R00789, EC 1.7.1.4). Catalysed by nitrite reductase [NAD(P)H] small subunit: Amn_16560; nitrite reductase [NAD(P)H] large subunit: Amn_16550.

[Further reactions]
* Nitrogen => Ammonia. 16 ATP + Nitrogen + 8 Reduced ferredoxin + 8 H+ + 16 H2O <=> 16 Orthophosphate + 16 ADP + 8 Oxidized ferredoxin + 2 Ammonia + Hydrogen (R05185, EC 1.18.6.1). Catalysed by nitrogenase molybdenum-iron protein alpha chain: Amn_10890; nitrogenase iron protein NifH: Amn_10880; nitrogenase molybdenum-iron protein beta chain: Amn_10900.
* Carbamoyl phosphate => Carbamate. ATP + Carbamate <=> ADP + Carbamoyl phosphate (R01395, EC 2.7.2.2). Catalysed by carbamate kinase: Amn_32210, Amn_32300.
* Ammonia => L-Glutamine. ATP + L-Glutamate + Ammonia <=> ADP + Orthophosphate + L-Glutamine (R00253, EC 6.3.1.2). Catalysed by glutamine synthetase: Amn_14120, Amn_26870, Amn_26920, Amn_43640, Amn_44220.
* L-Glutamate <=> Ammonia. L-Glutamate + NAD+ + H2O <=> 2-Oxoglutarate + Ammonia + NADH + H+ (R00243, EC 1.4.1.2). Catalysed by glutamate dehydrogenase: Amn_50910.
* L-Glutamate <=> Ammonia. L-Glutamate + NADP+ + H2O <=> 2-Oxoglutarate + Ammonia + NADPH + H+ (R00248, EC 1.4.1.13, 1.4.1.4). Catalysed by glutamate dehydrogenase (NADP+): Amn_53100; glutamate synthase (NADPH) large chain: Amn_43160; glutamate synthase (NADPH) small chain: Amn_43150.
* L-Glutamine => L-Glutamate. 2 L-Glutamate + NADP+ <=> L-Glutamine + 2-Oxoglutarate + NADPH + H+ (R00114, EC 1.4.1.13). Catalysed by glutamate synthase (NADPH) large chain: Amn_43160; glutamate synthase (NADPH) small chain: Amn_43150.
* CO2 => HCO3-. HCO3- + H+ <=> CO2 + H2O (R10092, EC 4.2.1.1). Catalysed by carbonic anhydrase: Amn_08110; carbonic anhydrase: Amn_13210.
* 2-Nitropropane => Nitrite. Ethylnitronate + Oxygen + Reduced FMN <=> Acetaldehyde + Nitrite + FMN + H2O (R00025, EC 1.13.12.16). Catalysed by nitronate monooxygenase: Amn_08930, Amn_22830.
* Formamide => Ammonia + Formate. Formamide + H2O <=> Formate + Ammonia (R00524, EC 3.5.1.49). Catalysed by formamidase: Amn_33230.

[Other genes on the map]
* Amn_16540: MFS transporter [K02575]

[Modules complete in this genome]
* Assimilatory nitrate reduction, nitrate => ammonia (M00531)
* Nitrogen fixation, nitrogen => ammonia (M00175)
